FNED7-bin-9_model_KBase_model (celawson87/reverseEcology): Pantothenate and CoA biosynthesis
Organism: an organism or community that the file does not name
13 reactions and 11 genes.
The model file names no subsystems; reactions are grouped by the subsystem or pathway that their identifiers have in BiGG, VMH, KEGG or MetaCyc, so a group may be only a fragment of its pathway.

- CoA + apo-ACP ⇌ Adenosine 3-5-bisphosphate + ACP in the cytosol_0. CoA:apo-[acyl-carrier-protein] pantetheinephosphotransferase (EC 2.7.8.-, 2.7.8.7), encoded by FNED7-bin-9.genome.CDS.1904.
- ATP + PAN ⇌ ADP + H+ + 4-phosphopantothenate in the cytosol_0. ATP:pantothenate 4'-phosphotransferase (EC 2.7.1.33), encoded by ((FNED7-bin-9.genome.CDS.1697)) or ((FNED7-bin-9.genome.CDS.1640)) or ((FNED7-bin-9.genome.CDS.1640)).
- CTP + L-Cysteine + 4-phosphopantothenate → PPi + CMP + 2 H+ + (R)-4'-Phosphopantothenoyl-L-cysteine in the cytosol_0. 4 Phosphopantothenate L cysteine ligase (EC 6.3.2.5), encoded by FNED7-bin-9.genome.CDS.1529.
- ATP + N-Pantothenoylcysteine ⇌ ADP + H+ + (R)-4'-Phosphopantothenoyl-L-cysteine in the cytosol_0. ATP:pantothenate 4'-phosphotransferase (EC 2.7.1.33), encoded by FNED7-bin-9.genome.CDS.1640.
- H+ + (R)-4'-Phosphopantothenoyl-L-cysteine → CO2 + Phosphopantetheine in the cytosol_0. N-[(R)-4'-Phosphopantothenoyl]-L-cysteine carboxy-lyase (EC 4.1.1.36), encoded by (FNED7-bin-9.genome.CDS.1529) and (FNED7-bin-9.genome.CDS.1529).
- ATP + Phosphopantetheine ⇌ PPi + Dephospho-CoA in the cytosol_0. ATP:pantetheine-4'-phosphate adenylyltransferase (EC 2.7.7.3), encoded by FNED7-bin-9.genome.CDS.1411 or FNED7-bin-9.genome.CDS.2329.
- ATP + Dephospho-CoA → ADP + CoA + H+ in the cytosol_0. ATP:dephospho-CoA 3'-phosphotransferase (EC 2.7.1.24), encoded by FNED7-bin-9.genome.CDS.2181.
- ATP + Pantetheine ⇌ ADP + H+ + Phosphopantetheine in the cytosol_0. ATP:pantothenate 4'-phosphotransferase (EC 2.7.1.33, 2.7.1.34), encoded by FNED7-bin-9.genome.CDS.1640.
- ATP + L-Cysteine + 4-phosphopantothenate → PPi + AMP + 2 H+ + (R)-4'-Phosphopantothenoyl-L-cysteine in the cytosol_0. 4 Phosphopantothenate L cysteine ligase (EC 6.3.2.5, 6.3.2.51), encoded by FNED7-bin-9.genome.CDS.1529.
- NADP + Pantoate ⇌ NADPH + H+ + 2-Dehydropantoate in the cytosol_0. Pantoate NADP 2 oxidoreductase (EC 1.1.1.169), encoded by FNED7-bin-9.genome.CDS.1997.
- H2O + 3-Methyl-2-oxobutanoate + 5-10-Methylenetetrahydrofolate ⇌ Tetrahydrofolate + 2-Dehydropantoate in the cytosol_0. 5 10 Methylenetetrahydrofolate 3 methyl 2 oxobutanoate hydroxymethyltransferase (EC 2.1.2.11), encoded by ((FNED7-bin-9.genome.CDS.2080)) or ((FNED7-bin-9.genome.CDS.1879)).
- NADPH + H+ + ALCTT ⇌ NADP + 2,3-Dihydroxy-isovalerate in the cytosol_0. 2,3-Dihydroxy-3-methylbutanoate:NADP+ oxidoreductase (isomerizing) (EC 1.1.1.86), encoded by ((FNED7-bin-9.genome.CDS.1997)) or ((FNED7-bin-9.genome.CDS.1997)).
- 2,3-Dihydroxy-isovalerate → H2O + 3-Methyl-2-oxobutanoate in the cytosol_0. 2,3-Dihydroxy-3-methylbutanoate hydro-lyase (EC 4.2.1.9), encoded by FNED7-bin-9.genome.CDS.2000.